# Cardiolipin Biosynthesis CL(18:2(9Z,12Z)/18:2(9Z,12Z)/20:4(5Z,8Z,11Z,14Z)/16:0) (SMP0094882, PW095903)

Organism: Rattus norvegicus
Category: Metabolic

## Description
Cardiolipin (CL) is an important component of the inner mitochondrial membrane where it constitutes about 20% of the total lipid composition. It is essential for the optimal function of numerous enzymes that are involved in mitochondrial energy metabolism (Wikipedia). Cardiolipin biosynthesis occurs mainly in the mitochondria, but there also exists an alternative synthesis route for CDP-diacylglycerol that takes place in the endoplasmic reticulum. This second route may supplement this pathway. All membrane-localized enzymes are coloured dark green in the image. First, dihydroxyacetone phosphate (or glycerone phosphate) from glycolysis is used by the cytosolic enzyme glycerol-3-phosphate dehydrogenase [NAD(+)] to synthesize sn-glycerol 3-phosphate. Second, the mitochondrial outer membrane enzyme glycerol-3-phosphate acyltransferase esterifies an acyl-group to the sn-1 position of sn-glycerol 3-phosphate to form 1-acyl-sn-glycerol 3-phosphate (lysophosphatidic acid or LPA). Third, the enzyme 1-acyl-sn-glycerol-3-phosphate acyltransferase converts LPA into phosphatidic acid (PA or 1,2-diacyl-sn-glycerol 3-phosphate) by esterifying an acyl-group to the sn-2 position of the glycerol backbone. PA is then transferred to the inner mitochondrial membrane to continue cardiolipin synthesis. Fourth, magnesium-dependent phosphatidate cytidylyltransferase catalyzes the conversion of PA into CDP-diacylglycerol. Fifth, CDP-diacylglycerol--glycerol-3-phosphate 3-phosphatidyltransferase synthesizes phosphatidylglycerophosphate (PGP). Sixth, phosphatidylglycerophosphatase and protein-tyrosine phosphatase dephosphorylates PGP to form phosphatidylglycerol (PG). Last, cardiolipin synthase catalyzes the synthesis of cardiolipin by transferring a phosphatidyl group from a second CDP-diacylglycerol to PG. It requires a divalent metal cation cofactor.

## Steps
1. NADH + Dihydroxyacetone phosphate + Hydrogen Ion => NAD + Glycerol 3-phosphate; enzyme: Glycerol-3-phosphate dehydrogenase [NAD(+)], cytoplasmic (Gpd1l)
2. Linoleoyl-CoA + Glycerol 3-phosphate => Coenzyme A + LPA(18:2(9Z,12Z)/0:0); enzyme: Glycerol-3-phosphate acyltransferase 2, mitochondrial (Gpat2)
3. Linoleoyl-CoA + LPA(18:2(9Z,12Z)/0:0) => Coenzyme A + PA(18:2(9Z,12Z)/18:2(9Z,12Z)); enzyme: 1-acylglycerol-3-phosphate O-acyltransferase 1
4. Transport: PA(18:2(9Z,12Z)/18:2(9Z,12Z)) [Mitochondrial Outer Membrane] => PA(18:2(9Z,12Z)/18:2(9Z,12Z)) [Mitochondrial Inner Membrane]
5. Cytidine triphosphate + PA(18:2(9Z,12Z)/18:2(9Z,12Z)) => CDP-DG(18:2(9Z,12Z)/18:2(9Z,12Z)) + Pyrophosphate; enzyme: Phosphatidate cytidylyltransferase (Cds2); EC 2.7.7.41
6. CDP-DG(18:2(9Z,12Z)/18:2(9Z,12Z)) + Glycerol 3-phosphate => Cytidine monophosphate + PGP(18:2(9Z,12Z)/18:2(9Z,12Z)); enzyme: CDP-diacylglycerol--glycerol-3-phosphate 3-phosphatidyltransferase (Pgs1); EC 2.7.8.5
7. Water + PGP(18:2(9Z,12Z)/18:2(9Z,12Z)) => Phosphate + PG(18:2(9Z,12Z)/18:2(9Z,12Z)); enzyme: Phosphatidylglycerophosphatase and protein-tyrosine phosphatase 1 (Ptpmt1)
8. PG(18:2(9Z,12Z)/18:2(9Z,12Z)) + CDP-DG(20:4(5Z,8Z,11Z,14Z)/16:0) => Cytidine monophosphate + CL(18:2(9Z,12Z)/18:2(9Z,12Z)/20:4(5Z,8Z,11Z,14Z)/16:0); enzyme: Cardiolipin synthase (CMP-forming) (Crls1)

## Linked pathways
Glycolysis via Dihydroxyacetone phosphate

## Proteins
Phosphatidate cytidylyltransferase (Cds2, G3V8W2); Phosphatidylglycerophosphatase and protein-tyrosine phosphatase 1 (Ptpmt1, G3V7B6); CDP-diacylglycerol--glycerol-3-phosphate 3-phosphatidyltransferase (Pgs1, D4A5W8); Cardiolipin synthase (CMP-forming) (Crls1, Q5U2V5); Glycerol-3-phosphate dehydrogenase [NAD(+)] (Gpd1l, D3ZAP9); Glycerol-3-phosphate acyltransferase 2, mitochondrial (Gpat2, D3ZI76); 1-acylglycerol-3-phosphate O-acyltransferase 1

## Metabolites
CDP-DG(18:2(9Z,12Z)/18:2(9Z,12Z)); CDP-DG(20:4(5Z,8Z,11Z,14Z)/16:0); CL(18:2(9Z,12Z)/18:2(9Z,12Z)/20:4(5Z,8Z,11Z,14Z)/16:0); Coenzyme A; Cytidine monophosphate; Cytidine triphosphate; Dihydroxyacetone phosphate; Glycerol 3-phosphate; Hydrogen Ion; LPA(18:2(9Z,12Z)/0:0); Linoleoyl-CoA; NAD; NADH; PA(18:2(9Z,12Z)/18:2(9Z,12Z)); PG(18:2(9Z,12Z)/18:2(9Z,12Z)); PGP(18:2(9Z,12Z)/18:2(9Z,12Z)); Phosphate; Pyrophosphate; Water